NT5026 (franciscozorrilla/melanie_screen_GEMs): Lipopolysaccharide Biosynthesis / Recycling
Organism: an organism or community that the file does not name
4 reactions.
The model file names no subsystems; reactions are grouped by the subsystem or pathway that their identifiers have in BiGG, VMH, KEGG or MetaCyc, so a group may be only a fragment of its pathway.

1. Galactosyltransferase LPS O antigen biosynthesis
   Undecaprenyl phosphate + UDPgalactose → UMP + Undecaprenyl-diphosphate-galactose  (cytosol)

2. Rhamnosyl transferase LPS O antigen biosynthesis
   DTDP-L-rhamnose + Undecaprenyl-diphosphate-galactose → DTDP + H+ + Undecaprenyl-diphosphate-galactose-rhamnose  (cytosol)

3. Mannosyl transferase LPS O antigen biosynthesis
   GDP-D-mannose + Undecaprenyl-diphosphate-galactose-rhamnose → GDP + H+ + Undecaprenyl-diphosphate-galactose-rhamnose-mannose  (cytosol)

4. Abequosyl transferase LPS O antigen biosynthesis
   Undecaprenyl-diphosphate-galactose-rhamnose-mannose + CDP-abequose → CDP + H+ + Undecaprenyl diphosphate galactose-rhamnose-mannose-abequose  (cytosol)